AGORA2 Streptococcus agalactiae GB00003: Fatty acid oxidation
Organism: Streptococcus agalactiae GB00003
11 reactions and 11 genes.

reaction | equation | compartment | EC | gene rule | PMID
ACACT2r: acetyl-CoA C-acyltransferase (butanoyl-CoA) (r) | Acetyl-CoA + Butanoyl-CoA <=> 3-Oxohexanoyl-CoA + CoA | cytosol | 2.3.1.16 | SAG0301_RS111675 or (SAG0301_RS111675 or WP_000796097.1) | -
ACACT3r: acetyl-CoA C-acyltransferase (hexanoyl-CoA) (r) | Acetyl-CoA + Hexanoyl-CoA (n-C6:0CoA) <=> 3-Oxooctanoyl-CoA + CoA | cytosol | 2.3.1.16 | SAG0301_RS111675 | -
ACACT4r: acetyl-CoA C-acyltransferase (octanoyl-CoA) (r) | Acetyl-CoA + Octanoyl-CoA (n-C8:0CoA) <=> 3-Oxodecanoyl-CoA + CoA | cytosol | 2.3.1.16 | SAG0301_RS111675 | -
ACACT5r: acetyl-CoA C-acyltransferase (decanoyl-CoA) (r) | Acetyl-CoA + Decanoyl-CoA (n-C10:0CoA) <=> 3-Oxododecanoyl-CoA + CoA | cytosol | 2.3.1.16 | SAG0301_RS111675 | -
ACACT6r: acetyl-CoA C-acyltransferase (dodecanoyl-CoA) (r) | Acetyl-CoA + Dodecanoyl-CoA (n-C12:0CoA) <=> 3-Oxotetradecanoyl-CoA + CoA | cytosol | 2.3.1.16 | SAG0301_RS111675 | -
ACACT7r: acetyl-CoA C-acyltransferase (tetradecanoyl-CoA) (r) | Acetyl-CoA + Tetradecanoyl-CoA (n-C14:0CoA) <=> 3-oxopalmitoyl-CoA(4-) + CoA | cytosol | 2.3.1.16 | SAG0301_RS111675 | -
ACOATA: Acetyl Coenzyme A Acp Transacylase | acyl carrier protein + Acetyl-CoA <=> Acetyl-ACP + CoA | cytosol | 2.3.1.38 | SAG0301_RS120860 and (SAG0301_RS120835 or SAG0301_RS113915) | -
HACLCOAOR: (3S)-3-Hydroxyacyl-CoA:NAD+ oxidoreductase | (S)-3-Hydroxyacyl-CoA + NAD+ <=> 3-Oxoacyl-CoA + H+ + NADH | cytosol | - | SAG0301_RS114885 | -
HBCOAOR: (S)-3-Hydroxybutanoyl-CoA:NADP+ oxidoreductase | 3-Hydroxybutanoyl-CoA + NADP+ <=> Acetoacetyl-CoA + 2 H+ + NADPH | cytosol | - | SAG0301_RS114885 or WP_000153116.1 | -
MCOATA: Malonyl Coenzyme A-Acp Transacylase | acyl carrier protein + Malonyl-CoA <=> CoA + Malonyl-[acyl-carrier protein] | cytosol | 2.3.1.85 | SAG0301_RS120845 or fabD | -
PCOAAT: Palmitoyl-CoA:retinol O-acyltransferase | O2 + Palmitoyl-CoA (n-C16:0CoA) + All-trans-Retinol => Retinyl Palmitate + CoA + H2O | cytosol | - | WP_032455489.1 or SAG0301_RS112705 | -

Genes: SAG0301_RS111675, WP_000796097.1, SAG0301_RS120860, SAG0301_RS120835, SAG0301_RS113915, SAG0301_RS114885, WP_000153116.1, SAG0301_RS120845, fabD, WP_032455489.1, SAG0301_RS112705